One subsystem of MegaModel for ASV00239 from 2 GCFs (ModelSEED/ProjectNotebooks), a genome-scale metabolic model of an organism or community that the file does not name: 18 reactions and 14 genes.
The model file names no subsystems; reactions are grouped by the subsystem or pathway that their identifiers have in BiGG, VMH, KEGG or MetaCyc, so a group may be only a fragment of its pathway.

reaction | equation | compartment | EC | gene rule | PMID
(R)-2,3-Dihydroxy-3-methylpentanoate:NADP+ oxidoreductase | (R)-2,3-Dihydroxy-3-methylpentanoate + Nicotinamide adenine dinucleotide phosphate ⇌ (R)-3-Hydroxy-3-methyl-2-oxopentanoate + proton + Nicotinamide adenine dinucleotide phosphate - reduced | cytosol | 1.1.1.86 | ADH66_RS04575 | -
(S)-2-Aceto-2-hydroxybutanoate isomerase | (S)-2-Aceto-2-hydroxybutanoate ⇌ (R)-3-Hydroxy-3-methyl-2-oxopentanoate | cytosol | 1.1.1.86, 5.4.99.3 | ADH66_RS04575 | -
acyl-CoA dehydrogenase (Isobutiryl-CoA) | 2 isobutyryl-CoA(4-) + O2 → 2 2-Methylprop-2-enoyl-CoA + 2 Water | cytosol | 1.3.8.1 | ADH66_RS01805 | -
dihydroxy-acid dehydratase (2,3-dihydroxy-3-methylbutanoate) | (R)-2,3-Dihydroxy-3-methylbutanoate → 3-methyl-2-oxobutanoate + Water | cytosol | 4.2.1.9 | ADH66_RS02080 or ADH66_RS04560 | -
3-methyl-2-oxobutanoate synthase | 3-Carboxy-3-hydroxy-4-methylpentanoate + Coenzyme A + proton ⇌ 3-methyl-2-oxobutanoate + Acetyl-CoA + Water | cytosol | 2.3.3.13, 4.1.3.12 | ADH66_RS01600 | -
Valine Transaminase | L-valine + 2-Oxoglutarate ⇌ 3-methyl-2-oxobutanoate + L-glutamate | cytosol | 2.6.1.42, 2.6.1.6 | ADH66_RS02575 | -
Isoleucine Transaminase | L-isoleucine + 2-Oxoglutarate ⇌ 3-methyl-2-oxopentanoate + L-glutamate | cytosol | 2.6.1.42 | ADH66_RS02575 | -
Leucine Transaminase | 2-Oxoglutarate + L-leucine ⇌ 4-methyl-2-oxopentanoate + L-glutamate | cytosol | 2.6.1.42, 2.6.1.6, 2.6.1.67 | ADH66_RS02575 | -
Dihydroxy-acid dehydratase (2,3-dihydroxy-3-methylpentanoate) | (R)-2,3-Dihydroxy-3-methylpentanoate → 3-methyl-2-oxopentanoate + Water | cytosol | 4.2.1.9 | ADH66_RS02080 or ADH66_RS04560 | -
3-isopropylmalate dehydrogenase (EC 1.1.1.85) | 3-Carboxy-2-hydroxy-4-methylpentanoate + Nicotinamide adenine dinucleotide ⇌ 3-Carboxy-4-methyl-2-oxopentanoate + proton + Nicotinamide adenine dinucleotide - reduced | cytosol | 1.1.1.85 | ADH66_RS16580 | -
3-isopropylmalate dehydratase | 3-Carboxy-2-hydroxy-4-methylpentanoate ⇌ 2-Isopropylmaleate + Water | cytosol | 4.2.1.33 | ADH66_RS16415 or ADH66_RS16395 or (ADH66_RS16395 and ADH66_RS16415) | -
2-isopropylmalate hydratase | 2-Isopropylmaleate + Water ⇌ 3-Carboxy-3-hydroxy-4-methylpentanoate | cytosol | 4.2.1.33 | ADH66_RS16415 or ADH66_RS16395 or (ADH66_RS16395 and ADH66_RS16415) | -
ketol-acid reductoisomerase (2,3-dihydroxy-3-methylbutanoate) | (R)-2,3-Dihydroxy-3-methylbutanoate + Nicotinamide adenine dinucleotide phosphate ⇌ (S)-2-Acetolactate + proton + Nicotinamide adenine dinucleotide phosphate - reduced | cytosol | 1.1.1.86 | ADH66_RS04575 | -
(S)-2-Acetolactate isomerase | (S)-2-Acetolactate ⇌ 2-Oxo-3-hydroxyisovalerate | cytosol | 5.4.99.3, 1.1.1.86 | ADH66_RS04575 | -
ketol-acid reductoisomerase (2,3-dihydroxy-3-methylbutanoate) | (R)-2,3-Dihydroxy-3-methylbutanoate + Nicotinamide adenine dinucleotide phosphate ⇌ 2-Oxo-3-hydroxyisovalerate + proton + Nicotinamide adenine dinucleotide phosphate - reduced | cytosol | 1.1.1.86 | ADH66_RS04575 | -
methylmalonate-semialdehyde dehydrogenase | 2-methyl-3-oxopropanoate + Coenzyme A + Nicotinamide adenine dinucleotide → Propanoyl-CoA + Carbon dioxide + Nicotinamide adenine dinucleotide - reduced | cytosol | 1.2.1.27 | ADH66_RS08100 | -
L-Threonine Deaminase | L-threonine → 2-Oxobutanoate + Ammonium | cytosol | 4.3.1.19 | ADH66_RS04605 | -
(S)-2-Aceto-2-hydroxybutanoate pyruvate-lyase (carboxylating) | 2-Oxobutanoate + Hydroxy ethyl Thiamin diphosphate ⇌ Thiamine diphosphate + (S)-2-Aceto-2-hydroxybutanoate | cytosol | 2.2.1.6 | ADH66_RS10100 and (ADH66_RS10105 or ADH66_RS04590) | -

Subsystem: Valine, leucine, and isoleucine metabolism